AGORA2 Helicobacter pylori Shi112: Drug metabolism
Organism: Helicobacter pylori Shi112
4 reactions and 1 gene.
Reactions are grouped by the subsystem they have in other AGORA2 strains.

1. Chloramphenicol Microbiota nitroreduction
   Chloramphenicol + H+ + NADPH <-> H2O + NADP+ + Nitrosochloramphenicol  (cytoplasm)
   Genes: 1163740.3.775.peg

2. Cytochrome Cbb3 oxidase (Ubiquinol), periplasmatic
   4 H+ [cytoplasm] + 0.5 O2 [cytoplasm] + Ubiquinol-8 [cytoplasm] -> H2O [cytoplasm] + 4 H+ [periplasm] + Ubiquinone-8 [cytoplasm]

3. Clonazepam Microbiota nitroreduction
   Clonazepam + 3 H+ + 3 NADPH <-> 7-Aminoclonazepam + 2 H2O + 3 NADP+  (cytoplasm)
   Genes: 1163740.3.775.peg

4. Nitrazepam Microbiota nitroreduction
   3 H+ + 3 NADPH + Nitrazepam, Benzalin, Neozepam <-> 7-Amino Nitrozepam + 2 H2O + 3 NADP+  (cytoplasm)
   Genes: 1163740.3.775.peg